Fructose and mannose metabolism in Mycoplasmoides pneumoniae 85138
Subsystem of 1263760.3 (emmamglass/PATHGENN), a genome-scale metabolic model of Mycoplasmoides pneumoniae 85138. It holds 7 reactions and 10 genes.
The model file names no subsystems; reactions are grouped by the subsystem or pathway that their identifiers have in BiGG, VMH, KEGG or MetaCyc, so a group may be only a fragment of its pathway.
The model names genes by KEGG entries, such as dat:HRM2_08670. These are probably homologs, not this organism's own genes.

reaction | equation | compartment | EC | gene rule | PMID
Protein-N(pai)-phosphohistidine:sugar N(pai)-phosphotransferase | D-Mannitol + Protein N-pros-phosphohistidine <=> Protein histidine + 1-O-phosphonato-D-mannitol | cytosol | 2.7.1.69 | dat:HRM2_08670 or mhs:MOS_199 or mpn:MPN653 or mpn:MPN651 | -
Protein-N(pai)-phosphohistidine:sugar N(pai)-phosphotransferase | D-Fructose + Protein N-pros-phosphohistidine <=> D-fructose-1-phosphate + Protein histidine | cytosol | 2.7.1.69 | mpn:MPN078 | -
D-Fructose 1-phosphate D-glyceraldehyde-3-phosphate-lyase | D-fructose-1-phosphate <=> D-Glyceraldehyde + Glycerone-phosphate | cytosol | 4.1.2.13 | mpn:MPN025 | -
Fructose-1-Phosphate Kinase | ATP + D-fructose-1-phosphate <=> ADP + H+ + D-fructose-1,6-bisphosphate | cytosol | 2.7.1.56 | mpn:MPN079 | -
D-Mannose 6-phosphate 1,6-phosphomutase | D-Mannose1-phosphate <=> D-mannose-6-phosphate | cytosol | 5.4.2.8 | mpn:MPN066 | -
D-Allose-6-Phosphate Aldose-Ketose-Isomerase | D-Allose 6-phosphate <=> Allulose 6-phosphate | cytosol | 5.3.1.- | mpn:MPN595 | -
D-Mannitol-1-Phosphate:Nad+ 5-Oxidoreductase | D-mannitol-1-phosphate + NAD <=> NADH + H+ + 6-O-phosphonato-beta-D-fructofuranose | cytosol | 1.1.1.140 | mpn:MPN652 | -